Organism: Homo sapiens
Category: Metabolite Pathway / Metabolic

Steps:
1. NADH + Dihydroxyacetone phosphate + Hydrogen Ion => NAD + Glycerol 3-phosphate; enzyme: Glycerol-3-phosphate dehydrogenase [NAD(+)], cytoplasmic (GPD1)
2. Palmityl-CoA + Glycerol 3-phosphate => Coenzyme A + LPA(16:0/0:0); enzyme: Glycerol-3-phosphate acyltransferase 1, mitochondrial (GPAM)
3. LPA(16:0/0:0) + Eicosatetraenoyl-CoA => Coenzyme A + PA(16:0/20:4(8Z,11Z,14Z,17Z)); enzyme: 1-acyl-sn-glycerol-3-phosphate acyltransferase alpha (AGPAT1)
4. Water + PA(16:0/20:4(8Z,11Z,14Z,17Z)) => DG(16:0/20:4(8Z,11Z,14Z,17Z)/0:0) + Phosphate; enzyme: Phosphatidate phosphatase LPIN1 (LPIN1)
5. DG(16:0/20:4(8Z,11Z,14Z,17Z)/0:0) + Stearoyl-CoA => Coenzyme A + TG(16:0/20:4(8Z,11Z,14Z,17Z)/18:0); enzyme: Diacylglycerol O-acyltransferase 1 (DGAT1)

Linked pathways:
Glycolysis via Dihydroxyacetone phosphate

Proteins:
Glycerol-3-phosphate acyltransferase 1, mitochondrial (GPAM, Q9HCL2); Glycerol-3-phosphate dehydrogenase [NAD(+)], cytoplasmic (GPD1, P21695); 1-acyl-sn-glycerol-3-phosphate acyltransferase alpha (AGPAT1, Q99943); Diacylglycerol O-acyltransferase 1 (DGAT1, O75907); Phosphatidate phosphatase LPIN1 (LPIN1, Q14693)

Metabolites:
Coenzyme A; DG(16:0/20:4(8Z,11Z,14Z,17Z)/0:0); Dihydroxyacetone phosphate; Eicosatetraenoyl-CoA; Glycerol 3-phosphate; Hydrogen Ion; LPA(16:0/0:0); NAD; NADH; PA(16:0/20:4(8Z,11Z,14Z,17Z)); Palmityl-CoA; Phosphate; Stearoyl-CoA; TG(16:0/20:4(8Z,11Z,14Z,17Z)/18:0); Water

Summary:
A triglyceride (TG, triacylglycerol, TAG, or triacylglyceride) is an ester derived from glycerol and three fatty acids. Triglycerides are the main constituents of body fat in humans and other animals, as well as vegetable fat. They are also present in the blood to enable the bidirectional transference of adipose fat and blood glucose from the liver, and are a major component of human skin oils. (Wikipedia) De novo biosynthesis of triglycerides is also known as the phosphatidic acid pathway, and it is mainly associated with the liver and adipose tissue. All membrane-localized enzymes are coloured dark green in the image. First, dihydroxyacetone phosphate (or glycerone phosphate) from glycolysis is used by the cytosolic enzyme glycerol-3-phosphate dehydrogenase [NAD(+)] to synthesize sn-glycerol 3-phosphate. Second, the mitochondrial outer membrane enzyme glycerol-3-phosphate acyltransferase esterifies an acyl-group to the sn-1 position of sn-glycerol 3-phosphate to form 1-acyl-sn-glycerol 3-phosphate (lysophosphatidic acid or LPA). The next three steps are localized to the endoplasmic reticulum membrane. The enzyme 1-acyl-sn-glycerol-3-phosphate acyltransferase converts LPA into phosphatidic acid (1,2-diacyl-sn-glycerol 3-phosphate) by esterifying an acyl-group to the sn-2 position of the glycerol backbone. Next, magnesium-dependent phosphatidate phosphatase catalyzes the conversion of phosphatidic acid into diacylglycerol. Last, the enzyme diacylglycerol O-acyltransferase synthesizes triacylglycerol from diacylglycerol and a fatty acyl-CoA.

References:
PMID 18238778, PMID 21873652, PMID 16214399, PMID 8944226, PMID 24549054, PMID 7772607, PMID 14702039, PMID 17974005

Pathway: De Novo Triacylglycerol Biosynthesis TG(16:0/20:4(8Z,11Z,14Z,17Z)/18:0) (SMP0018146, PW019021)